One subsystem of AGORA2 Salmonella enterica subsp enterica serovar Newport str CVM 21554, a genome-scale metabolic model of Salmonella enterica subsp enterica serovar Newport str CVM 21554, version 2.01: 3 reactions and 2 genes.

reaction | equation | compartment | EC | gene rule | PMID
L-ascorbate 6-phosphate lactonase | L-ascorbate-6-phosphate + H2O → 3-keto-L-gulonate-6-phosphate + H+ | cytosol | 3.1.1.- | SEEN554_14315 | -
glucarate dehydratase | D-glucarate(2-) → 5-Dehydro-4-deoxy-D-glucarate + H2O | cytosol | 4.2.1.40 | SEEN554_21505 | -
D-glucarate hydro-lyase | D-glucarate(2-) → 2-Dehydro-3-deoxy-D-glucarate + H2O | cytosol | 4.2.1.40 | SEEN554_21505 | -

Genes: SEEN554_14315, SEEN554_21505

Subsystem: Ascorbate and aldarate metabolism